A KEGG organism pathway
Organism: Aggregatibacter actinomycetemcomitans HK1651 (Prokaryotes > Bacteria > other Gammaproteobacteria > Aggregatibacter)
The steps and any description are KEGG's general ones. This genome's genes are matched to them by orthology.

Reaction sequence 1:
1. 2-Oxoglutarate + Enzyme N6-(lipoyl)lysine => [Dihydrolipoyllysine-residue succinyltransferase] S-succinyldihydrolipoyllysine. 2-Oxoglutarate + Thiamin diphosphate <=> 3-Carboxy-1-hydroxypropyl-ThPP + CO2 (R00621, EC 1.2.4.2). Catalysed by 2-oxoglutarate dehydrogenase E1 component: CF65_02706. Then: 3-Carboxy-1-hydroxypropyl-ThPP + Enzyme N6-(lipoyl)lysine <=> [Dihydrolipoyllysine-residue succinyltransferase] S-succinyldihydrolipoyllysine + Thiamin diphosphate (R03316, EC 1.2.4.2). Catalysed by 2-oxoglutarate dehydrogenase E1 component: CF65_02706. Alternatively: 2-Oxoglutarate + Enzyme N6-(lipoyl)lysine <=> [Dihydrolipoyllysine-residue succinyltransferase] S-succinyldihydrolipoyllysine + CO2 (R01700, EC 1.2.4.2). Catalysed by 2-oxoglutarate dehydrogenase E1 component: CF65_02706.
2. [Dihydrolipoyllysine-residue succinyltransferase] S-succinyldihydrolipoyllysine <=> Succinyl-CoA + Enzyme N6-(dihydrolipoyl)lysine. Succinyl-CoA + Enzyme N6-(dihydrolipoyl)lysine <=> CoA + [Dihydrolipoyllysine-residue succinyltransferase] S-succinyldihydrolipoyllysine (R02570, EC 2.3.1.61). Catalysed by 2-oxoglutarate dehydrogenase E2 component (dihydrolipoamide succinyltransferase): CF65_02704.
3. Enzyme N6-(dihydrolipoyl)lysine <=> Enzyme N6-(lipoyl)lysine. Enzyme N6-(dihydrolipoyl)lysine + NAD+ <=> Enzyme N6-(lipoyl)lysine + NADH + H+ (R07618, EC 1.8.1.4). Catalysed by dihydrolipoyl dehydrogenase: CF65_01988.
4. Succinyl-CoA <=> Succinate. ATP + Succinate + CoA <=> ADP + Orthophosphate + Succinyl-CoA (R00405, EC 6.2.1.5). Catalysed by succinyl-CoA synthetase alpha subunit: CF65_02700; succinyl-CoA synthetase beta subunit: CF65_02702.
5. Succinate <=> Fumarate. Quinone + Succinate <=> Hydroquinone + Fumarate (R02164, EC 1.3.5.1). Catalysed by succinate dehydrogenase flavoprotein subunit: CF65_00804; succinate dehydrogenase iron-sulfur subunit: CF65_00805; succinate dehydrogenase subunit C: CF65_00806; succinate dehydrogenase subunit D: CF65_00807.
6. Fumarate <=> (S)-Malate. (S)-Malate <=> Fumarate + H2O (R01082, EC 4.2.1.2). Catalysed by fumarate hydratase, class II: CF65_01717.
7. (S)-Malate <=> Oxaloacetate. (S)-Malate + NAD+ <=> Oxaloacetate + NADH + H+ (R00342, EC 1.1.1.37). Catalysed by malate dehydrogenase: CF65_01801.

Reaction sequence 2:
1. Pyruvate + Thiamin diphosphate => 2-(alpha-Hydroxyethyl)thiamine diphosphate. Pyruvate + Thiamin diphosphate <=> 2-(alpha-Hydroxyethyl)thiamine diphosphate + CO2 (R00014, EC 1.2.4.1). Catalysed by pyruvate dehydrogenase E1 component: CF65_01985.
2. 2-(alpha-Hydroxyethyl)thiamine diphosphate + Enzyme N6-(lipoyl)lysine <=> [Dihydrolipoyllysine-residue acetyltransferase] S-acetyldihydrolipoyllysine + Thiamin diphosphate (R03270, EC 1.2.4.1). Catalysed by pyruvate dehydrogenase E1 component: CF65_01985.
3. [Dihydrolipoyllysine-residue acetyltransferase] S-acetyldihydrolipoyllysine <=> Acetyl-CoA + Enzyme N6-(dihydrolipoyl)lysine. Acetyl-CoA + Enzyme N6-(dihydrolipoyl)lysine <=> CoA + [Dihydrolipoyllysine-residue acetyltransferase] S-acetyldihydrolipoyllysine (R02569, EC 2.3.1.12). Catalysed by pyruvate dehydrogenase E2 component (dihydrolipoyllysine-residue acetyltransferase): CF65_01986.
Alternative to steps 1-3: Pyruvate => Acetyl-CoA. Pyruvate + CoA + NAD+ <=> Acetyl-CoA + CO2 + NADH + H+ (R00209, EC 1.2.1.104). Catalysed by pyruvate dehydrogenase E1 component: CF65_01985; dihydrolipoyl dehydrogenase: CF65_01988; pyruvate dehydrogenase E2 component (dihydrolipoyllysine-residue acetyltransferase): CF65_01986.
4. Enzyme N6-(dihydrolipoyl)lysine <=> Enzyme N6-(lipoyl)lysine. Reaction R07618 (CF65_01988), as in step 3 of reaction sequence 1.

Further reactions:
Oxaloacetate => Phosphoenolpyruvate. ATP + Oxaloacetate <=> ADP + Phosphoenolpyruvate + CO2 (R00341, EC 4.1.1.49). Catalysed by phosphoenolpyruvate carboxykinase (ATP): CF65_00964.

Compounds on the reference map, across all species:
Pyruvate; Acetyl-CoA; 2-Oxoglutarate; Oxaloacetate; Succinate; Thiamin diphosphate; Phosphoenolpyruvate; Succinyl-CoA; Fumarate; (S)-Malate; Citrate; Isocitrate; cis-Aconitate; 2-(alpha-Hydroxyethyl)thiamine diphosphate; Oxalosuccinate; 3-Carboxy-1-hydroxypropyl-ThPP; Enzyme N6-(lipoyl)lysine; Enzyme N6-(dihydrolipoyl)lysine; [Dihydrolipoyllysine-residue succinyltransferase] S-succinyldihydrolipoyllysine; [Dihydrolipoyllysine-residue acetyltransferase] S-acetyldihydrolipoyllysine

Name of this pathway: Citrate cycle (TCA cycle) - Aggregatibacter actinomycetemcomitans HK1651
KEGG pathway aah00020
Class: Metabolism > Carbohydrate metabolism

The citrate cycle (TCA cycle, Krebs cycle) is an important aerobic pathway for the final steps of the oxidation of carbohydrates and fatty acids. The cycle starts with acetyl-CoA, the activated form of acetate, derived from glycolysis and pyruvate oxidation for carbohydrates and from beta oxidation of fatty acids. The two-carbon acetyl group in acetyl-CoA is transferred to the four-carbon compound of oxaloacetate to form the six-carbon compound of citrate. In a series of reactions two carbons in citrate are oxidized to CO2 and the reaction pathway supplies NADH for use in the oxidative phosphorylation and other metabolic processes. The pathway also supplies important precursor metabolites including 2-oxoglutarate. At the end of the cycle the remaining four-carbon part is transformed back to oxaloacetate. According to the genome sequence data, many organisms seem to lack genes for the full cycle, but contain genes for specific segments.

Modules complete in this genome:
Citrate cycle, second carbon oxidation, 2-oxoglutarate => oxaloacetate (M00011)
Gluconeogenesis, oxaloacetate => fructose-6P (M00003)
Pyruvate oxidation, pyruvate => acetyl-CoA (M00307)

Related pathways:
Glycolysis / Gluconeogenesis; Ascorbate and aldarate metabolism; Fatty acid biosynthesis; Fatty acid degradation; Oxidative phosphorylation; Arginine biosynthesis; Alanine, aspartate and glutamate metabolism; Valine, leucine and isoleucine degradation; Tyrosine metabolism; D-Amino acid metabolism; Glyoxylate and dicarboxylate metabolism
